One subsystem of Path2Models BMID000000141905, a genome-scale metabolic model of Halorhodospira halophila (strain DSM 244 / SL1): 21 reactions and 12 genes.
The model assigns no subsystems; reactions are grouped by the KEGG pathway of their KEGG reaction, so a group may be only a fragment of its pathway. Arrows are two-way because the pipeline did not curate directions.

1. Pyridoxamine-5'-phosphate:oxygen oxidoreductase (deaminating), EC 1.4.3.5
   H2O + pyridoxamine 5'-phosphate(1-) + dioxygen <=> NH4(+) + pyridoxal 5'-phosphate + hydrogen peroxide  (intracellular)
   Genes: Hhal_1782 or MetaCyc_GI3I_1828_MONOMER

2. Pyridoxamine:oxygen oxidoreductase (deaminating), EC 1.4.3.5
   H2O + dioxygen + pyridoxaminium(1+) <=> NH4(+) + hydrogen peroxide + pyridoxal  (intracellular)
   Genes: Hhal_1782

3. 2-(Acetamidomethylene)succinate amidohydrolase (deaminating, decarboxylating), EC 3.5.1.29
   H(+) + 2-(acetamidomethylidene)succinate(2-) + 2 H2O <=> CO(2) + NH4(+) + 4-oxobutanoate + acetate  (intracellular)

4. 3-Hydroxy-2-methylpyridine-4,5-dicarboxylate 4-carboxy-lyase, EC 4.1.1.51
   H(+) + 5-hydroxy-6-methylpyridine-3,4-dicarboxylate <=> CO(2) + 5-hydroxy-6-methylpyridine-3-carboxylate  (intracellular)

5. 3-hydroxy-2-methylpyridine-5-carboxylate,NADPH:oxygen oxidoreductase (decyclizing), EC 1.14.12.4
   5-hydroxy-6-methylpyridine-3-carboxylate + dioxygen + NADPH <=> 2-(acetamidomethylidene)succinate(2-) + NADP(+)  (intracellular)

6. Pyridoxine:NADP+ 4-oxidoreductase, EC 1.1.1.65
   H(+) + pyridoxal + NADPH <=> pyridoxine + NADP(+)  (intracellular)
   Genes: Hhal_1782

7. Pyridoxine:oxygen oxidoreductase (deaminating), EC 1.1.3.12, 1.4.3.5
   dioxygen + pyridoxine <=> hydrogen peroxide + pyridoxal  (intracellular)
   Genes: Hhal_1782

8. Pyridoxamine:pyruvate aminotransferase, EC 2.6.1.30
   pyruvate + pyridoxaminium(1+) <=> pyridoxal + L-alanine zwitterion  (intracellular)

9. ATP:pyridoxal 5'-phosphotransferase, EC 2.7.1.35
   H(+) + pyridoxal 5'-phosphate + ADP <=> ATP + pyridoxal  (intracellular)

10. Pyridoxal:NAD+ 4-oxidoreductase, EC 1.1.1.107
   H(+) + NADH(2-) + 4-pyridoxolactone <=> pyridoxal + NAD(+)  (intracellular)
   Genes: MetaCyc_GI3I_1270_MONOMER

11. NAD-dependent threonine 4-phosphate dehydrogenase, EC 1.1.1.262
   2 H(+) + NADH(2-) + (2S)-2-amino-3-oxo-4-(phosphonatooxy)butanoate <=> 4-(phosphonooxy)-L-threonine + NAD(+)  (intracellular)
   Genes: Hhal_1022 or MetaCyc_GI3I_1056_MONOMER

12. 4-phospho-D-erythronate:NAD+ 2-oxidoreductase, EC 1.1.1.290
   H(+) + NADH(2-) + (R)-3-hydroxy-2-oxo-4-(phosphonatoooxy)butanoate <=> 4-O-phosphonato-D-erythronate(3-) + NAD(+)  (intracellular)
   Genes: MetaCyc_GI3I_580_MONOMER

13. D-erythrose 4-phosphate:NAD+ oxidoreductase, EC 1.2.1.72
   H2O + D-erythrose 4-phosphate(2-) + NAD(+) <=> 2 H(+) + NADH(2-) + 4-O-phosphonato-D-erythronate(3-)  (intracellular)
   Genes: MetaCyc_GI3I_950_MONOMER

14. O-Phospho-4-hydroxy-L-threonine phospho-lyase (adding water), EC 4.2.3.1
   H2O + 4-(phosphonooxy)-L-threonine <=> 4-hydroxy-L-threonine + phosphate  (intracellular)
   Genes: Hhal_0124

15. O-Phospho-4-hydroxy-L-threonine:2-oxoglutarate aminotransferase, EC 2.6.1.52
   2-oxoglutarate + 4-(phosphonooxy)-L-threonine <=> (R)-3-hydroxy-2-oxo-4-(phosphonatoooxy)butanoate + L-glutamate  (intracellular)
   Genes: Hhal_0570 or MetaCyc_GI3I_581_MONOMER

16. ATP:pyridoxine 5'-phosphotransferase, EC 2.7.1.-, 2.7.1.35
   H(+) + pyridoxine 5'-phosphate(2-) + ADP <=> ATP + pyridoxine  (intracellular)

17. R07406, EC 1.1.1.262
   2 H(+) + (2S)-2-amino-3-oxo-4-(phosphonatooxy)butanoate <=> 3-ammonio-2-oxopropyl phosphate(1-) + CO(2)  (intracellular)

18. pyridoxine 5'-phosphate synthase, EC 2.6.99.2
   H(+) + 2 H2O + pyridoxine 5'-phosphate(2-) + phosphate <=> 3-ammonio-2-oxopropyl phosphate(1-) + 1-deoxy-D-xylulose 5-phosphate(2-)  (intracellular)
   Genes: Hhal_0031 or MetaCyc_GI3I_33_MONOMER

19. Pyridoxine 5-phosphate:oxygen oxidoreductase, EC 1.4.3.5
   dioxygen + pyridoxine 5'-phosphate(2-) <=> pyridoxal 5'-phosphate + hydrogen peroxide  (intracellular)
   Genes: Hhal_1782 or MetaCyc_GI3I_1828_MONOMER

20. 4-Pyridoxolactone lactonohydrolase, EC 3.1.1.27
   H(+) + 4-pyridoxate <=> 4-pyridoxolactone + H2O  (intracellular)

21. ATP:pyridoxal 5'-phosphotransferase, EC 2.7.1.35
   H(+) + pyridoxamine 5'-phosphate(1-) + ADP <=> ATP + pyridoxaminium(1+)  (intracellular)

Subsystem: Vitamin B6 metabolism